filtered-Reactions.tbl (DriesClose/Validation-PaRMMoSaHN): folate transformations II
Organism: an organism or community that the file does not name
13 reactions and 5 genes.

1. 5,10-methylenetetrahydrofolate:NADP+ oxidoreductase, EC 1.5.1.5
   NADP + 5-10-Methylenetetrahydrofolate <=> NADPH + 5-10-Methenyltetrahydrofolate  (cytosol)
   Genes: MAHDIM_05015
   KEGG R01220; MetaNetX MNXR101749

2. 5,10-Methenyltetrahydrofolate 5-hydrolase(decyclizing), EC 3.5.4.9
   H2O + 5-10-Methenyltetrahydrofolate <=> H+ + 10-Formyltetrahydrofolate  (cytosol)
   Genes: MAHDIM_05015
   KEGG R01655; MetaNetX MNXR101748

3. 5,10-Methylenetetrahydrofolate:dUMP C-methyltransferase, EC 2.1.1.45
   5-10-Methylenetetrahydrofolate + dUMP => Dihydrofolate + dTMP  (cytosol)
   Genes: MAHDIM_08370
   KEGG R02101; MetaNetX MNXR104889

4. TMDSf, EC 2.1.1.45
   5-10-Methylenetetrahydrofolate + dUMP + FMNH2 <=> H+ + FMN + Tetrahydrofolate + dTMP  (cytosol)
   Genes: MAHDIM_08370

5. 5,6,7,8-Tetrahydrofolate:NAD+ oxidoreductase, EC 1.5.1.3, 1.5.1.4
   NAD + Tetrahydrofolate <=> H+ + NADH + Dihydrofolate  (cytosol)
   Genes: MAHDIM_06550
   KEGG R00936; MetaNetX MNXR97402

6. 5,6,7,8-Tetrahydrofolate:NADP+ oxidoreductase, EC 1.5.1.3, 1.5.1.4
   NADP + Tetrahydrofolate <=> H+ + NADPH + Dihydrofolate  (cytosol)
   Genes: MAHDIM_06550
   KEGG R00939; MetaNetX MNXR97401

7. Dihydrofolate:NAD+ oxidoreductase, EC 1.5.1.3, 1.5.1.4
   NAD + Dihydrofolate <=> H+ + NADH + Folate  (cytosol)
   Genes: MAHDIM_06550
   KEGG R02235; MetaNetX MNXR97399

8. Dihydrofolate:NADP+ oxidoreductase, EC 1.5.1.3, 1.5.1.4
   H+ + NADPH + Folate => NADP + Dihydrofolate  (cytosol)
   Genes: MAHDIM_06550
   KEGG R02236; MetaNetX MNXR97400

9. 5,6,7,8-tetrahydrofolate:NADP+ oxidoreductase, EC 1.5.1.3, 1.5.1.4
   2 H+ + 2 NADPH + Folate => 2 NADP + Tetrahydrofolate  (cytosol)
   Genes: MAHDIM_06550
   KEGG R00940; MetaNetX MNXR104810

10. Formate:tetrahydrofolate ligase (ADP-forming), EC 6.3.4.3
   ATP + Formate + Tetrahydrofolate => Phosphate + ADP + 10-Formyltetrahydrofolate  (cytosol)
   Genes: MAHDIM_05765
   KEGG R00943; MetaNetX MNXR99672

11. 5,10-Methylenetetrahydrofolate:glycine hydroxymethyltransferase, EC 2.1.2.1
   H2O + Glycine + 5-10-Methylenetetrahydrofolate <=> L-Serine + Tetrahydrofolate  (cytosol)
   Genes: MAHDIM_03505
   KEGG R00945; MetaNetX MNXR100142

12. 5,10-methylenetetrahydromethanopterin:glycine hydroxymethyltransferase, EC 2.1.2.1
   L-Serine + H4MPT => H2O + Glycine + 5,10-Methylenetetrahydromethanopterin  (cytosol)
   Genes: MAHDIM_03505

13. 5,6,7,8-Tetrahydrofolate:NAD+ oxidoreductase, EC 1.5.1.3, 1.5.1.4
   2 H+ + 2 NADH + Folate => 2 NAD + Tetrahydrofolate  (cytosol)
   Genes: MAHDIM_06550
   KEGG R00937; MetaNetX MNXR104809

Genes: MAHDIM_06550, MAHDIM_05765, MAHDIM_03505, MAHDIM_05015, MAHDIM_08370